Nicotinate and nicotinamide metabolism in an organism or community that the file does not name
Subsystem of SyntrophocurvumAlkaliphilum.mdl (vicru93/Community-scale-metabolic-modelling-in-AD), a genome-scale metabolic model of an organism or community that the file does not name. It holds 12 reactions and 19 genes.
The model file names no subsystems; reactions are grouped by the subsystem or pathway that their identifiers have in BiGG, VMH, KEGG or MetaCyc, so a group may be only a fragment of its pathway.

reaction | equation | compartment | EC | gene rule | PMID
rxn01670_c0: Nicotinamide ribonucleotide phosphohydrolase | H2O + Nicotinamide ribonucleotide → Phosphate + N-Ribosylnicotinamide | cytosol | 3.1.3.5 | REF_Candidatus_Syntrophocurvum_alkaliphilum_rast.CDS.689_mRNA and REF_Candidatus_Syntrophocurvum_alkaliphilum_rast.CDS.689 | -
rxn01669_c0: Nicotinamide-D-ribonucleotide amidohydrolase | H2O + Nicotinamide ribonucleotide ⇌ NH3 + Nicotinate ribonucleotide | cytosol | 3.5.1.42 | REF_Candidatus_Syntrophocurvum_alkaliphilum_rast.CDS.1051 | -
rxn02400_c0: Nicotinate D-ribonucleotide phosphohydrolase | H2O + Nicotinate ribonucleotide → Phosphate + Nicotinate D-ribonucleoside | cytosol | 3.1.3.5 | (REF_Candidatus_Syntrophocurvum_alkaliphilum_rast.CDS.689_mRNA and REF_Candidatus_Syntrophocurvum_alkaliphilum_rast.CDS.689) or (REF_Candidatus_Syntrophocurvum_alkaliphilum_rast.CDS.1931 and REF_Candidatus_Syntrophocurvum_alkaliphilum_rast.CDS.1931_mRNA) | -
rxn02155_c0: ATP:nicotinamide-nucleotide adenylyltransferase | ATP + Nicotinate ribonucleotide ⇌ PPi + Deamido-NAD | cytosol | 2.7.7.18, 2.7.7.1 | REF_Candidatus_Syntrophocurvum_alkaliphilum_rast.CDS.1439 and REF_Candidatus_Syntrophocurvum_alkaliphilum_rast.CDS.1439_mRNA | -
rxn00138_c0: deamido-NAD+:ammonia ligase (AMP-forming) | ATP + NH3 + Deamido-NAD → NAD + PPi + AMP + 2 H+ | cytosol | 6.3.5.1, 6.3.1.5 | REF_Candidatus_Syntrophocurvum_alkaliphilum_rast.CDS.1332 and REF_Candidatus_Syntrophocurvum_alkaliphilum_rast.CDS.1332_mRNA | -
rxn00105_c0: ATP:nicotinamide-nucleotide adenylyltransferase | ATP + Nicotinamide ribonucleotide → NAD + PPi | cytosol | 2.7.7.18, 2.7.7.1 | REF_Candidatus_Syntrophocurvum_alkaliphilum_rast.CDS.1439 and REF_Candidatus_Syntrophocurvum_alkaliphilum_rast.CDS.1439_mRNA | -
rxn00077_c0: ATP:NAD+ 2'-phosphotransferase | ATP + NAD ⇌ NADP + ADP + H+ | cytosol | 2.7.1.23 | REF_Candidatus_Syntrophocurvum_alkaliphilum_rast.CDS.379 and REF_Candidatus_Syntrophocurvum_alkaliphilum_rast.CDS.379_mRNA | -
rxn00338_c0: L-aspartate:oxygen oxidoreductase | O2 + L-Aspartate → H2O2 + H+ + Iminoaspartate | cytosol | 1.4.3.16 | REF_Candidatus_Syntrophocurvum_alkaliphilum_rast.CDS.1916 and REF_Candidatus_Syntrophocurvum_alkaliphilum_rast.CDS.1916_mRNA | -
rxn02988_c0: glycerone phosphate:iminosuccinate alkyltransferase (cyclizing) | Glycerone-phosphate + Iminoaspartate → 2 H2O + Phosphate + Quinolinate | cytosol | 2.5.1.72 | REF_Candidatus_Syntrophocurvum_alkaliphilum_rast.CDS.320_mRNA and REF_Candidatus_Syntrophocurvum_alkaliphilum_rast.CDS.1917_mRNA and REF_Candidatus_Syntrophocurvum_alkaliphilum_rast.CDS.1917 and REF_Candidatus_Syntrophocurvum_alkaliphilum_rast.CDS.320 | -
rxn02402_c0: Nicotinate-nucleotide:pyrophosphate phosphoribosyltransferase (carboxylating) | H+ + PRPP + Quinolinate → CO2 + PPi + Nicotinate ribonucleotide | cytosol | 2.4.2.19 | REF_Candidatus_Syntrophocurvum_alkaliphilum_rast.CDS.1915 and REF_Candidatus_Syntrophocurvum_alkaliphilum_rast.CDS.1915_mRNA | -
rxn05119_c0: L-aspartate:NAD+ oxidoreductase (deaminating) | NAD + L-Aspartate → NADH + 2 H+ + Iminoaspartate | cytosol | 1.4.1.21 | - | -
rxn01265_c0: Nicotinate D-ribonucleotide:diphosphate phosphoribosyltransferase | PRPP + Niacin → PPi + Nicotinate ribonucleotide | cytosol | 2.4.2.11 | - | -

Genes: REF_Candidatus_Syntrophocurvum_alkaliphilum_rast.CDS.320_mRNA, REF_Candidatus_Syntrophocurvum_alkaliphilum_rast.CDS.1917_mRNA, REF_Candidatus_Syntrophocurvum_alkaliphilum_rast.CDS.1917, REF_Candidatus_Syntrophocurvum_alkaliphilum_rast.CDS.320, REF_Candidatus_Syntrophocurvum_alkaliphilum_rast.CDS.689_mRNA, REF_Candidatus_Syntrophocurvum_alkaliphilum_rast.CDS.689, REF_Candidatus_Syntrophocurvum_alkaliphilum_rast.CDS.1931, REF_Candidatus_Syntrophocurvum_alkaliphilum_rast.CDS.1931_mRNA, REF_Candidatus_Syntrophocurvum_alkaliphilum_rast.CDS.1051, REF_Candidatus_Syntrophocurvum_alkaliphilum_rast.CDS.1915, REF_Candidatus_Syntrophocurvum_alkaliphilum_rast.CDS.1915_mRNA, REF_Candidatus_Syntrophocurvum_alkaliphilum_rast.CDS.1439, REF_Candidatus_Syntrophocurvum_alkaliphilum_rast.CDS.1439_mRNA, REF_Candidatus_Syntrophocurvum_alkaliphilum_rast.CDS.379, REF_Candidatus_Syntrophocurvum_alkaliphilum_rast.CDS.379_mRNA, REF_Candidatus_Syntrophocurvum_alkaliphilum_rast.CDS.1916, REF_Candidatus_Syntrophocurvum_alkaliphilum_rast.CDS.1916_mRNA, REF_Candidatus_Syntrophocurvum_alkaliphilum_rast.CDS.1332, REF_Candidatus_Syntrophocurvum_alkaliphilum_rast.CDS.1332_mRNA